KBase model GCF_000025845.1: Riboflavin metabolism
Organism: Mycoplasma crocodyli MP145
9 reactions and 1 gene.
The model file names no subsystems; reactions are grouped by the subsystem or pathway that their identifiers have in BiGG, VMH, KEGG or MetaCyc, so a group may be only a fragment of its pathway.

reaction | equation | compartment | EC | gene rule | PMID
GTP 7,8-8,9-dihydrolase (diphosphate-forming) | 3 H2O + GTP → PPi + Formate + 3 H+ + 2,5-Diamino-6-(5'-phosphoribosylamino)-4-pyrimidineone | cytosol | 3.5.4.25 | - | -
2,5-Diamino-6-hydroxy-4-(5-phosphoribosylamino)-pyrimidine 2-aminohydrolase | H2O + H+ + 2,5-Diamino-6-(5'-phosphoribosylamino)-4-pyrimidineone → NH3 + 5-Amino-6--5-phosphoribosylaminouracil | cytosol | 3.5.4.26 | - | -
5-amino-6-(5-phosphoribitylamino)uracil:NADP+ 1'-oxidoreductase | NADPH + H+ + 5-Amino-6--5-phosphoribosylaminouracil → NADP + 5-Amino-6--5-phosphoribitylaminouracil | cytosol | 1.1.1.193 | - | -
pyrimidine phosphatase | H2O + 5-Amino-6--5-phosphoribitylaminouracil → Phosphate + 4--1-D-Ribitylamino-5-aminouracil | cytosol | 3.1.3.-, 3.1.3.104 | - | -
5-amino-6-(D-ribitylamino)uracil butanedionetransferase | 4--1-D-Ribitylamino-5-aminouracil + 3-4-dihydroxy-2-butanone4-phosphate → 2 H2O + Phosphate + H+ + 6-7-Dimethyl-8--1-D-ribityllumazine | cytosol | 2.5.1.78 | - | -
6,7-Dimethyl-8-(1-D-ribityl)lumazine:6,7-dimethyl-8-(1-D-ribityl)lumazine 2,3-butanediyltransferase | H+ + 2 6-7-Dimethyl-8--1-D-ribityllumazine → Riboflavin + 4--1-D-Ribitylamino-5-aminouracil | cytosol | 2.5.1.9 | - | -
ATP:riboflavin 5'-phosphotransferase | ATP + Riboflavin ⇌ ADP + FMN + H+ | cytosol | 2.7.1.26 | MCRO_RS00810 | -
ATP:FMN adenylyltransferase | ATP + FMN → PPi + FAD | cytosol | 2.7.7.2 | MCRO_RS00810 | -
D-ribulose 5-phosphate formate-lyase (L-3,4-dihydroxybutan-2-one 4-phosphate-forming) | D-Ribulose5-phosphate → Formate + H+ + 3-4-dihydroxy-2-butanone4-phosphate | cytosol | 4.1.99.12 | - | -